Exchange and demand reactions in Weissella hellenica
Subsystem of 46256.0 (lanl/friendlyNets), a genome-scale metabolic model of Weissella hellenica. It holds 87 reactions.

Boundary reactions, extracellular space, both ways: H+; Nitrite; L-methionine R-oxide; Pb; Glycine; Salicin; Cd2+; GLUM; D-Fructose; H2O; L-Glutamate; Na+; Cu2+; Glycerol-3-phosphate; L-Arabinose; D-Mannitol; GLCN; NH3; Maltose; Nicotinamide ribonucleotide; Phosphate; L-Methionine; Zn2+; Sucrose; Dulcose; D-Serine; Spermidine; L-Serine; Xylose; D-Methionine; L-Aspartate; N-Acetyl-D-glucosamine; Butyro-betaine; Gly-Cys; Ursin; Putrescine; XAN; Allantoin; Riboflavin; Sorbitol; D-Alanine; Galactose; Cytosine; D-Mannose; Thiamin; L-Lysine; BET; K+; Mn2+; Co2+; ARSENOBETAINE; L-Methionine S-oxide; Cl-; Hg2+; D-Glucose; TRHL; crotonobetaine; Mg; BIOT; Uracil; L-Glutamine; CELB; L-Inositol; N-Acetylmuramate; fe3; O2; CO2.

Boundary reactions, cytosol, leaves the system: Biomass; glycogen(n-1); S-Adenosyl-4-methylthio-2-oxobutanoate.

Boundary reactions, extracellular space, enters the system: Deoxyadenosine; Folate; L-Tryptophan; Adenosine; GSH; Ca2+; Ala-Leu; Ala-His; 8-Amino-7-oxononanoate; Heme; Dephospho-CoA; Glycogen; L-Isoleucine; Fe2+; L-Arginine; 1,2-Diacyl-sn-glycerol dioctadecanoyl.

Boundary reactions, extracellular space, leaves the system: 7-8-Diaminononanoate.